E. coli iJR904 (bioasp/meneco-pp): Threonine and Lysine Metabolism
Organism: an organism or community that the file does not name
15 reactions.
The model file names no subsystems; reactions are grouped by the subsystem or pathway that their identifiers have in BiGG, VMH, KEGG or MetaCyc, so a group may be only a fragment of its pathway.

1. Aspartate-semialdehyde dehydrogenase, EC 1.2.1.11
   L-Aspartate 4-semialdehyde + NADP+ + Phosphate <=> H+ + NADPH + 4-Phospho-L-aspartate  (cytosol)

2. Aspartate kinase, EC 2.7.2.4
   asp-L + ATP C10H12N5O13P3 <=> ADP C10H12N5O10P2 + 4-Phospho-L-aspartate  (cytosol)

3. L-allo-threonine dehydrogenase, EC 1.1.1.381
   athr-L + NADP+ <=> L-2-Amino-3-oxobutanoate + H+ + NADPH  (cytosol)

4. L-2-amino-3-oxobutanoate decarboxylation (spontaneous), EC 1.1.1.381
   L-2-Amino-3-oxobutanoate + H+ => CO2 + Aminoacetone  (cytosol)

5. Dihydrodipicolinate synthase
   L-Aspartate 4-semialdehyde + Pyruvate => 2,3-Dihydrodipicolinate + H+ + 2 H2O  (cytosol)

6. Dihydrodipicolinate reductase (NADPH), EC 1.3.1.26
   2,3-Dihydrodipicolinate + H+ + NADPH => NADP+ + 2,3,4,5-Tetrahydrodipicolinate  (cytosol)

7. Tetrahydrodipicolinate succinylase, EC 2.3.1.117
   H2O + Succinyl-CoA + 2,3,4,5-Tetrahydrodipicolinate => N-Succinyl-2-L-amino-6-oxoheptanedioate + CoA  (cytosol)

8. Succinyldiaminopimelate transaminase, EC 2.6.1.17
   2-Oxoglutarate + N-Succinyl-LL-2,6-diaminoheptanedioate <=> glu-L + N-Succinyl-2-L-amino-6-oxoheptanedioate  (cytosol)

9. Homoserine kinase, EC 2.7.1.39
   ATP C10H12N5O13P3 + hom-L => ADP C10H12N5O10P2 + H+ + O-Phospho-L-homoserine  (cytosol)

10. Threonine synthase, EC 4.2.3.1
   H2O + O-Phospho-L-homoserine => thr-L + Phosphate  (cytosol)

11. Phospho-L-threonine phosphatase (periplasmic), EC 3.1.3
   H2O + L-Threonine O-3-phosphate => Phosphate + thr-L  (periplasm)

12. Succinyl-diaminopimelate desuccinylase, EC 3.5.1.18
   H2O + N-Succinyl-LL-2,6-diaminoheptanedioate => Succinate + 26dap-LL  (cytosol)

13. Diaminopimelate epimerase, EC 5.1.1.7
   26dap-LL <=> Meso-2,6-Diaminoheptanedioate  (cytosol)

14. Diaminopimelate decarboxylase, EC 4.1.1.20
   Meso-2,6-Diaminoheptanedioate + H+ => CO2 + lys-L  (cytosol)

15. Lysine decarboxylase, EC 4.1.1.18
   H+ + lys-L => CO2 + 1,5-Diaminopentane  (cytosol)